# Cardiolipin Biosynthesis CL(10:0/12:0/20:0/26:1(9Z)) (SMP0003109, PW003907)

Organism: Saccharomyces cerevisiae
Category: Metabolite Pathway / Metabolic

## Description
The biosynthesis of cardiolipin (CL) begins in the endoplasmic reticulum. Glycerone phosphate interacts with an NADPH resulting in the release of NADP and glycerol 3-phosphate. Glycerol 3-phosphate reacts with glycerol-3-phosphate O-acyltransferase resulting in the release of 1-acyl-sn-glycerol 3-phosphate (lysophosphatidic acid or LysoPA). The resulting compound reacts with an acyl-CoA via lysophosphatidate acyltransferase, resulting in the release of a phosphatidic acid (PA or 1,2-diacyl-sn-glycerol 3-phosphate). Phosphatidic acid is transported to the mitochondrial outer membrane. Once in, it gets transported into the mitochondrial inner membrane. The phosphatidic acid reacts with cytidine triphosphate through a phosphatidate cytidyltransferase resulting in the release of a CDP-diacylglycerol (CDP-DG). The resulting compound reacts with a glycerol 3-phosphate through a CDP-diacylglycerol-glycerol-3-phosphate 3-phosphatidyltransferase resulting in the release of cytidine monophosphate and phosphatidylglycerophosphate (PGP). PGP reacts with phosphatidylglycerophosphatase GEP4 resulting in the release of phosphatidylglycerol (PG). PG reacts with a CDP-DG through a cardiolipin synthase resulting in the release of CL and cytidine monophosphate. Cardiolipin remodelling begins with the removal of an acyl chain to form 1-monolysocardiolipin (1-MLCL) via the lipase Cld1p. This is followed by the enzyme Taz1p transferring an acyl chain from a phospholipid (e.g. phosphatidylcholine) to reform cardiolipin.

## Steps
1. Hydrogen Ion + Glycerone phosphate + NADPH => NADP + Glycerol 3-phosphate
2. (2E)-Hexadecenoyl-CoA + Glycerol 3-phosphate => Coenzyme A + 1-palmitoylglycerol 3-phosphate; catalysed by Glycerol-3-phosphate O-acyltransferase (GPT2, SCT1)
3. Palmityl-CoA + 1-palmitoylglycerol 3-phosphate => Coenzyme A + PA(10:0/12:0); catalysed by oleoyl-CoA: lysophosphatidate acyltransferase (LOA1, ALE1, TGL4, SLC1, TGL5)
4. Transport: PA(10:0/12:0) [Endoplasmic Reticulum] => PA(10:0/12:0) [Mitochondrial Outer Membrane]; transporter: ERMES COMPLEX (MMM1, MDM12, MDM10, MDM34)
5. Transport: PA(10:0/12:0) [Mitochondrial Outer Membrane] => PA(10:0/12:0) [Inner Membrane]; transporter: Ups1/Mdm35p heterodimer (UPS1, MDM35)
6. PA(10:0/12:0) + Cytidine triphosphate + Hydrogen Ion => CDP-DG(10:0/12:0) + Pyrophosphate; catalysed by Phosphatidate cytidylyltransferase (CDS1, TAM41); EC 2.7.7.41
7. CDP-DG(10:0/12:0) + Glycerol 3-phosphate => Cytidine monophosphate + PGP(16:0/16:0) + Hydrogen Ion; catalysed by CDP-diacylglycerol--glycerol-3-phosphate 3-phosphatidyltransferase (PGS1); EC 2.7.8.5
8. Water + PGP(16:0/16:0) => PG(16:0/16:0) + Phosphate; catalysed by Phosphatidylglycerophosphatase GEP4, mitochondrial (GEP4); EC 3.1.3.27
9. PG(16:0/16:0) + CDP-DG(20:0/26:1(9Z)) => Cytidine monophosphate + Hydrogen Ion + CL(10:0/12:0/20:0/26:1(9Z)); catalysed by Cardiolipin synthase (CMP-forming) (CRD1); EC 2.7.8.41
10. CL(10:0/12:0/20:0/26:1(9Z)) => CL(10:0/12:0/20:0/26:1(9Z)) (the change is not specified)
11. CL(10:0/12:0/20:0/26:1(9Z)) => 1-MLCL(0:0/10:0/12:0/20:0); catalysed by lipase Cldp1 (CENPK1137D_3078)
12. 1-MLCL(0:0/10:0/12:0/20:0) => 2-MLCL(10:0/12:0/20:0/0:0)
13. 2-MLCL(10:0/12:0/20:0/0:0) => 2-MLCL(10:0/12:0/20:0/0:0) (the change is not specified)
14. 2-MLCL(10:0/12:0/20:0/0:0) => CL(10:0/12:0/20:0/26:1(9Z)); catalysed by transacylase Taz1p (CENPK1137D_1833)

## Proteins
Glycerol-3-phosphate O-acyltransferase 2 (GPT2, P36148); Glycerol-3-phosphate O-acyltransferase 1 (SCT1, P32784); acyl-CoA:lyso-phospholipid acyltransferase (ALE1, Q08548); Probable 1-acyl-sn-glycerol-3-phosphate acyltransferase (SLC1, P33333); Lipase 4 (TGL4, P36165); Lysophosphatidic acid:oleoyl-CoA acyltransferase 1 (LOA1, Q06508); Lipase 5 (TGL5, Q12043); CDP-diacylglycerol--glycerol-3-phosphate 3-phosphatidyltransferase (PGS1, P25578); Phosphatidate cytidylyltransferase, mitochondrial (TAM41, P53230); Phosphatidylglycerophosphatase GEP4, mitochondrial (GEP4, P38812); Protein UPS1, mitochondrial (UPS1, Q05776); Mitochondrial distribution and morphology protein 34 (MDM34, P53083); Phosphatidate cytidylyltransferase (CDS1, P38221); Mitochondrial distribution and morphology protein 35 (MDM35, O60200); Maintenance of mitochondrial morphology protein 1 (MMM1, P41800); Mitochondrial distribution and morphology protein 10 (MDM10, P18409); Mitochondrial distribution and morphology protein 12 (MDM12, Q92328); Cardiolipin synthase (CMP-forming) (CRD1, Q07560); lipase Cldp1 (CENPK1137D_3078, N1P9W4); transacylase Taz1p (CENPK1137D_1833, N1NWI7)

## Metabolites
(2E)-Hexadecenoyl-CoA; 1-MLCL(0:0/10:0/12:0/20:0); 1-palmitoylglycerol 3-phosphate; 2-MLCL(10:0/12:0/20:0/0:0); CDP-DG(10:0/12:0); CDP-DG(20:0/26:1(9Z)); CL(10:0/12:0/20:0/26:1(9Z)); Coenzyme A; Cytidine monophosphate; Cytidine triphosphate; Glycerol 3-phosphate; Glycerone phosphate; Hydrogen Ion; NADP; NADPH; PA(10:0/12:0); PG(16:0/16:0); PGP(16:0/16:0); Palmityl-CoA; Phosphate; Pyrophosphate; Water

## References
PMID 8196651, PMID 7961476, PMID 15210723, PMID 7476212, PMID 8789261, PMID 9169874, PMID 11544256, PMID 8196765, PMID 24374639, PMID 7608137, PMID 1332308, PMID 8972579, PMID 8203164